Ubiquinone and other terpenoid-quinone biosynthesis in Prochlorococcus marinus str. MIT 9312
Subsystem of KBase model GCF_000012645.1, a genome-scale metabolic model of Prochlorococcus marinus str. MIT 9312. It holds 15 reactions and 7 genes.
The model file names no subsystems; reactions are grouped by the subsystem or pathway that their identifiers have in BiGG, VMH, KEGG or MetaCyc, so a group may be only a fragment of its pathway.

1. solanesyl-diphosphate:4-hydroxybenzoate nonaprenyltransferase, EC 2.5.1.39
   4-Hydroxybenzoate + Solanesyl diphosphate <-> PPi + H+ + Nonaprenyl-4-hydroxybenzoate  (cytosol)
   Genes: PMT9312_RS02345

2. L-Tyrosine:2-oxoglutarate aminotransferase, EC 2.6.1.1, 2.6.1.5, 2.6.1.57
   2-Oxoglutarate + L-Tyrosine <-> L-Glutamate + p-hydroxyphenylpyruvate  (cytosol)
   Genes: PMT9312_RS03460 or PMT9312_RS00950

3. all-trans-octaprenyl-diphosphate:4-hydroxybenzoate 3-octaprenyltransferase, EC 2.5.1.-, 2.5.1.39
   4-Hydroxybenzoate + Farnesylfarnesylgeraniol -> PPi + H+ + 3-Octaprenyl-4-hydroxybenzoate  (cytosol)
   Genes: PMT9312_RS02345

4. 3-octaprenyl-4-hydroxybenzoate carboxy-lyase, EC 4.1.1.-
   H+ + 3-Octaprenyl-4-hydroxybenzoate -> CO2 + 2-Octaprenylphenol  (cytosol)

5. S-adenosyl-L-methionine:3-(all-trans-octaprenyl)benzene-1,2-diol 2-O-methyltransferase, EC 2.1.1.222
   S-Adenosyl-L-methionine + 2-Octaprenyl-6-hydroxyphenol -> S-Adenosyl-homocysteine + H+ + 2-Octaprenyl-6-methoxyphenol  (cytosol)

6. rxn03397_c0, EC 2.1.1.201
   S-Adenosyl-L-methionine + 2-Octaprenyl-6-methoxy-1,4-benzoquinone -> S-Adenosyl-homocysteine + H+ + 2-Octaprenyl-3-methyl-6-methoxy-1,4-benzoquinone  (cytosol)

7. 2-Octaprenyl-3-methyl-6-methoxy-1,4-benzoquinone ,NADPH2:oxygen oxidoreductase, EC 1.14.13.-
   NADPH + O2 + H+ + 2-Octaprenyl-3-methyl-6-methoxy-1,4-benzoquinone -> H2O + NADP + 2-Octaprenyl-3-methyl-5-hydroxy-6-methoxy-1,4-benzoquinone  (cytosol)

8. 3-demethylubiquinone-9 3-o-methyltransferase, EC 2.1.1.64
   S-Adenosyl-L-methionine + 2-Octaprenyl-3-methyl-5-hydroxy-6-methoxy-1,4-benzoquinone -> S-Adenosyl-homocysteine + H+ + Ubiquinone-8  (cytosol)

9. Chorismate hydroxymutase, EC 5.4.4.2, 5.4.99.6
   Chorismate -> Isochorismate  (cytosol)

10. 2-succinyl-5-enolpyruvyl-6-hydroxy-3-cyclohexene-1-carboxylate synthase, EC 2.2.1.9
   2-Oxoglutarate + H+ + Isochorismate -> CO2 + 2-Succinyl-5-enolpyruvyl-6-hydroxy-3-cyclohexene-1-carboxylate  (cytosol)
   Genes: PMT9312_RS03115

11. 2-succinyl-6-hydroxy-2,4-cyclohexadiene-1-carboxylate synthase, EC 4.2.99.20
   2-Succinyl-5-enolpyruvyl-6-hydroxy-3-cyclohexene-1-carboxylate -> Pyruvate + SHCHC  (cytosol)

12. (1R,6R)-6-hydroxy-2-succinylcyclohexa-2,4-diene-1-carboxylate hydrolyase (2-succinylbenzoate-forming), EC 4.2.1.113
   SHCHC -> H2O + Succinylbenzoate  (cytosol)
   Genes: PMT9312_RS00895

13. O-Succinylbenzoate:CoA ligase (AMP-forming), EC 6.2.1.26
   ATP + CoA + Succinylbenzoate -> PPi + AMP + H+ + Succinylbenzoyl-CoA  (cytosol)
   Genes: PMT9312_RS00890

14. O-Succinylbenzoyl-CoA 1,4-dihydroxy-2-naphthoate-lyase, EC 4.1.3.36
   Succinylbenzoyl-CoA -> CoA + 1-4-Dihydroxy-2-naphthoate  (cytosol)
   Genes: PMT9312_RS03120

15. 4-(2-carboxyphenyl)-4-oxobutanoyl-CoA dehydratase (cyclizing), EC 4.1.3.36
   H+ + Succinylbenzoyl-CoA -> H2O + 1,4-Dihydroxy-2-naphthoyl-CoA  (cytosol)
   Genes: PMT9312_RS03120